# Acarbose and validamycin biosynthesis - Enterobacter cloacae ECNIH4
KEGG pathway ecln00525
Organism: Enterobacter cloacae ECNIH4 (Prokaryotes > Bacteria > Enterobacteria > Enterobacter)
Projected from a reference pathway through KEGG orthologs, so not all of it need apply to this organism.
Class: Metabolism > Biosynthesis of other secondary metabolites

Reactions:
  D-Glucose 1-phosphate => dTDP-glucose. dTTP + D-Glucose 1-phosphate <=> Diphosphate + dTDP-glucose (R02328, EC 2.7.7.24). Catalysed by glucose-1-phosphate thymidylyltransferase: ECNIH4_08080.
  dTDP-glucose => dTDP-4-oxo-6-deoxy-D-glucose. dTDP-glucose <=> dTDP-4-oxo-6-deoxy-D-glucose + H2O (R06513, EC 4.2.1.46). Catalysed by dTDP-glucose 4,6-dehydratase: ECNIH4_08075.
